Riboflavin metabolism in Coxiella burnetii (strain RSA 493 / Nine Mile phase I)
Subsystem of Path2Models BMID000000140303, a genome-scale metabolic model of Coxiella burnetii (strain RSA 493 / Nine Mile phase I). It holds 10 reactions and 10 genes.
The model assigns no subsystems; reactions are grouped by the KEGG pathway of their KEGG reaction, so a group may be only a fragment of its pathway. Arrows are two-way because the pipeline did not curate directions.

1. ATP:FMN adenylyltransferase, EC 2.7.7.2
   H(+) + ATP + flavin mononucleotide <=> diphosphate(3-) + FAD  (intracellular)
   Genes: ribF [CBU_0391]
   KEGG R00161

2. GTP 7,8-8,9-dihydrolase (diphosphate-forming), EC 3.5.4.25
   3 H2O + GTP <=> 2 H(+) + diphosphate(3-) + formate + 2,5-diamino-4-hydroxy-6-(5-phosphonatoribosylamino)pyrimidine(3-)  (intracellular)
   Genes: ribA [CBU_0647] or MetaCyc_GJ7S_644_MONOMER
   KEGG R00425

3. 2,5-Diamino-6-hydroxy-4-(5-phosphoribosylamino)-pyrimidine 2-aminohydrolase, EC 3.5.4.26
   H(+) + H2O + 2,5-diamino-4-hydroxy-6-(5-phosphonatoribosylamino)pyrimidine(3-) <=> NH4(+) + 5-amino-6-(5-phospho-D-ribosylamino)uracil  (intracellular)
   Genes: ribD [CBU_0643]
   KEGG R03459

4. 5-amino-6-(5-phosphoribitylamino)uracil:NADP+ 1'-oxidoreductase, EC 1.1.1.193
   H(+) + 5-amino-6-(5-phospho-D-ribosylamino)uracil + NADPH <=> 5-amino-6-(5-phospho-D-ribitylamino)uracil + NADP(+)  (intracellular)
   Genes: ribD [CBU_0643] or MetaCyc_GJ7S_640_MONOMER
   KEGG R03458

5. R07280, EC 3.1.3.-
   5-amino-6-(D-ribitylamino)uracil + phosphate <=> 5-amino-6-(5-phospho-D-ribitylamino)uracil + H2O  (intracellular)
   KEGG R07280

6. D-ribulose 5-phosphate formate-lyase (L-3,4-dihydroxybutan-2-one 4-phosphate-forming), EC 4.1.99.12
   H(+) + 1-deoxy-L-glycero-tetrulose 4-phosphate + formate <=> D-ribulose 5-phosphate(2-)  (intracellular)
   Genes: ribA [CBU_0647]
   KEGG R07281

7. ATP:riboflavin 5'-phosphotransferase, EC 2.7.1.26
   H(+) + flavin mononucleotide + ADP <=> riboflavin + ATP  (intracellular)
   Genes: ribF [CBU_0391] or MetaCyc_GJ7S_394_MONOMER
   KEGG R00549

8. 6,7-Dimethyl-8-(1-D-ribityl)lumazine:6,7-dimethyl-8-(1-D-ribityl)lumazine 2,3-butanediyltransferase, EC 2.5.1.9
   H(+) + riboflavin + 5-amino-6-(D-ribitylamino)uracil <=> H(+) + 2 6,7-dimethyl-8-(1-D-ribityl)lumazine  (intracellular)
   Genes: ribE [CBU_0646] or MetaCyc_GJ7S_643_MONOMER or MetaCyc_GJ7S_645_MONOMER
   KEGG R00066

9. 5-amino-6-(D-ribitylamino)uracil butanedionetransferase, EC 2.5.1.78, 2.5.1.9
   H(+) + 6,7-dimethyl-8-(1-D-ribityl)lumazine + 2 H2O + phosphate <=> H(+) + 1-deoxy-L-glycero-tetrulose 4-phosphate + 5-amino-6-(D-ribitylamino)uracil  (intracellular)
   Genes: ribH [CBU_0648]
   KEGG R04457

10. CTP:riboflavin 5'-phosphotransferase, EC 2.7.1.161
   H(+) + CDP + flavin mononucleotide <=> riboflavin + CTP(3-)  (intracellular)
   Genes: ribF [CBU_0391]
   KEGG R08574